One subsystem of blankName (saracardoso/Metabolic_Models), a genome-scale metabolic model of Homo sapiens: 29 reactions and 25 genes.

1. MAR08379, EC 2.4.1.198
   PI pool + UDP-N-acetylglucosamine -> H+ + N-acetyl-D-glucosaminylphosphatidylinositol + UDP  (cytosol)
   Genes: (PIGQ and PIGH and PIGC and PIGA) or HERC3 or PYURF or PIGP or PIGY

2. MAR08380, EC 3.5.1.89
   H2O + N-acetyl-D-glucosaminylphosphatidylinositol -> 6-(alpha-D-glucosaminyl)-1-phosphatidyl-1D-myo-inositol + acetate  (cytosol)
   Genes: PIGL

3. MAR08381, EC 2.3.-.-
   6-(alpha-D-glucosaminyl)-1-phosphatidyl-1D-myo-inositol + palmitoyl-CoA -> CoA + glucosaminyl-acylphosphatidylinositol  (cytosol)
   Genes: PIGW

4. MAR07185, EC 2.4.1.198
   PI pool + UDP-N-acetylglucosamine -> H+ + N-acetyl-D-glucosaminylphosphatidylinositol + UDP  (endoplasmic reticulum)
   Genes: (PIGQ and PIGH and PIGC and PIGA) or HERC3 or PYURF or PIGP or PIGY

5. MAR07186, EC 3.5.1.89
   H2O + N-acetyl-D-glucosaminylphosphatidylinositol -> 6-(alpha-D-glucosaminyl)-1-phosphatidyl-1D-myo-inositol + acetate  (endoplasmic reticulum)
   Genes: PIGL

6. MAR07187, EC 2.3.-.-
   6-(alpha-D-glucosaminyl)-1-phosphatidyl-1D-myo-inositol + palmitoyl-CoA -> CoA + glucosaminyl-acylphosphatidylinositol  (endoplasmic reticulum)
   Genes: PIGW

7. MAR08383, EC 2.4.1.-
   dolichyl-phosphate-D-mannose + glucosaminyl-acylphosphatidylinositol -> dolichyl-phosphate + H+ + mgacpail heparan sulfate  (endoplasmic reticulum)
   Genes: PIGM and PIGX

8. MAR08384, EC 2.4.1.-
   dolichyl-phosphate-D-mannose + mgacpail heparan sulfate -> dolichyl-phosphate + H+ + m2gacpail heparan sulfate  (endoplasmic reticulum)
   Genes: PIGV

9. MAR08385, EC 2.4.1.-
   dolichyl-phosphate-D-mannose + m2gacpail heparan sulfate -> dolichyl-phosphate + H+ + m3gacpail heparan sulfate  (endoplasmic reticulum)
   Genes: PIGB

10. MAR08393
   m3gacpail heparan sulfate + PE-LD pool -> 1,2-diacylglycerol-LD-PE pool + em3gacpail heparan sulfate  (endoplasmic reticulum)
   Genes: PIGF or PIGO or PIGG

11. MAR08395
   em3gacpail heparan sulfate + PE-LD pool -> 1,2-diacylglycerol-LD-PE pool + emem2gacpail heparan sulfate  (endoplasmic reticulum)
   Genes: PIGF or PIGG

12. MAR08399, EC 2.7.-.-
   emem2gacpail heparan sulfate + PE-LD pool -> 1,2-diacylglycerol-LD-PE pool + gpi heparan sulfate  (endoplasmic reticulum)
   Genes: PIGN

13. MAR08404
   glycophosphatidylinositol-(GPI)-anchored-protein-precursor + gpi heparan sulfate -> gpi_prot heparan sulfate + gpi_sig  (endoplasmic reticulum)
   Genes: PIGS and PIGU and PIGT and PIGK and GPAA1

14. MAR08405, EC 3.1.-.-
   gpi_prot heparan sulfate + H2O -> dgpi_prot heparan sulfate + H+ + palmitate  (endoplasmic reticulum)
   Genes: PGAP1

15. MAR08397, EC 2.7.-.-
   em3gacpail heparan sulfate + PE-LD pool -> 1,2-diacylglycerol-LD-PE pool + em2emgacpail heparan sulfate  (endoplasmic reticulum)
   Genes: PIGN

16. MAR08390, EC 2.4.1.-
   dolichyl-phosphate-D-mannose + em2emgacpail heparan sulfate -> dolichyl-phosphate + H+ + mem2emgacpail heparan sulfate  (endoplasmic reticulum)
   Genes: PIGZ Closed in the default model.

17. MAR08407
   glycophosphatidylinositol-(GPI)-anchored-protein-precursor + mem2emgacpail heparan sulfate -> gpi_sig + mem2emgacpail_prot heparan sulfate  (endoplasmic reticulum)
   Genes: PIGS and PIGU and PIGT and PIGK and GPAA1

18. MAR08398
   em2emgacpail heparan sulfate + PE-LD pool -> 1,2-diacylglycerol-LD-PE pool + gpi heparan sulfate  (endoplasmic reticulum)
   Genes: PIGF or PIGG Closed in the default model.

19. MAR08402
   em2emgacpail heparan sulfate + glycophosphatidylinositol-(GPI)-anchored-protein-precursor -> em2emgacpail_prot heparan sulfate + gpi_sig  (endoplasmic reticulum)
   Genes: PIGS and PIGU and PIGT and PIGK and GPAA1

20. MAR08403, EC 3.1.-.-
   em2emgacpail_prot heparan sulfate + H2O -> dem2emgacpail_prot heparan sulfate + H+ + palmitate  (endoplasmic reticulum)
   Genes: PGAP1

21. MAR08394, EC 2.7.-.-
   m3gacpail heparan sulfate + PE-LD pool -> 1,2-diacylglycerol-LD-PE pool + m2emgacpail heparan sulfate  (endoplasmic reticulum)
   Genes: PIGN

22. MAR08389, EC 2.4.1.-
   dolichyl-phosphate-D-mannose + m2emgacpail heparan sulfate -> dolichyl-phosphate + H+ + m3emgacpail heparan sulfate  (endoplasmic reticulum)
   Genes: PIGZ

23. MAR08401
   m3emgacpail heparan sulfate + PE-LD pool -> 1,2-diacylglycerol-LD-PE pool + mem2emgacpail heparan sulfate  (endoplasmic reticulum)
   Genes: PIGF or PIGO or PIGG

24. MAR08396
   m2emgacpail heparan sulfate + PE-LD pool -> 1,2-diacylglycerol-LD-PE pool + em2emgacpail heparan sulfate  (endoplasmic reticulum)
   Genes: PIGF or PIGO or PIGG

25. MAR08406
   glycophosphatidylinositol-(GPI)-anchored-protein-precursor + m3gacpail heparan sulfate -> gpi_sig + m3gacpail_prot heparan sulfate  (endoplasmic reticulum)
   Genes: PIGS and PIGU and PIGT and PIGK and GPAA1

26. MAR08392, EC 2.7.-.-
   m2gacpail heparan sulfate + PE-LD pool -> 1,2-diacylglycerol-LD-PE pool + memgacpail heparan sulfate  (endoplasmic reticulum)
   Genes: PIGN

27. MAR08388, EC 2.4.1.-
   dolichyl-phosphate-D-mannose + memgacpail heparan sulfate -> dolichyl-phosphate + H+ + m2emgacpail heparan sulfate  (endoplasmic reticulum)
   Genes: PIGB

28. MAR08391, EC 2.7.-.-
   mgacpail heparan sulfate + PE-LD pool -> 1,2-diacylglycerol-LD-PE pool + emgacpail heparan sulfate  (endoplasmic reticulum)
   Genes: PIGN

29. MAR08387, EC 2.4.1.-
   dolichyl-phosphate-D-mannose + emgacpail heparan sulfate -> dolichyl-phosphate + H+ + memgacpail heparan sulfate  (endoplasmic reticulum)
   Genes: PIGV

Genes: PIGQ, PIGH, PIGC, PIGA, HERC3, PYURF, PIGP, PIGY, PIGL, PIGW, PIGM, PIGX, PIGV, PIGB, PIGZ, PIGN, PIGF, PIGO, PIGG, PIGS, PIGU, PIGT, PIGK, GPAA1, PGAP1

Subsystem: Glycosylphosphatidylinositol (GPI)-anchor biosynthesis